Tyrosine metabolism in Salmonella typhimurium (strain 14028s / SGSC 2262)
Subsystem of Path2Models BMID000000141920, a genome-scale metabolic model of Salmonella typhimurium (strain 14028s / SGSC 2262). It holds 21 reactions and 23 genes.
The model assigns no subsystems; reactions are grouped by the KEGG pathway of their KEGG reaction, so a group may be only a fragment of its pathway. Arrows are two-way because the pipeline did not curate directions.

reaction | equation | compartment | EC | gene rule | PMID
MNXR4910_i: Succinate-semialdehyde:NADP+ oxidoreductase | 2 H(+) + succinate(2-) + NADPH <-> 4-oxobutanoate + H2O + NADP(+) | intracellular | 1.2.1.16, 1.2.1.79 | STM14_3367 or STM14_5430 or MetaCyc_GH9O_1777_MONOMER or MetaCyc_GH9O_3459_MONOMER | -
MNXR59642_i: 5-carboxymethyl-2-hydroxymuconic-semialdehyde:NADP+ oxidoreductase | H(+) + H(+) + (3E)-5-oxopent-3-ene-1,2,5-tricarboxylate + NADPH <-> 5-Carboxymethyl-2-hydroxymuconic semialdehyde + H2O + NADP(+) | intracellular | 1.1.1.312, 1.2.1.45 | STM14_1251 | -
MNXR56777_i: 3,4-Dihydroxyphenylacetate:oxygen 2,3-oxidoreductase (decyclizing) | H(+) + 5-Carboxymethyl-2-hydroxymuconic semialdehyde <-> dioxygen + (3,4-dihydroxyphenyl)acetate | intracellular | 1.13.11.15 | STM14_1252 | -
MNXR10295_i: 4-hydroxyphenylacetate,NADH:oxygen oxidoreductase (3-hydroxylating) | H2O + (3,4-dihydroxyphenyl)acetate + NAD(+) <-> H(+) + NADH(2-) + dioxygen + 4-hydroxyphenylacetate | intracellular | 1.14.14.9 | STM14_1246 or STM14_1247 | -
MNXR4909_i: Succinate-semialdehyde:NAD+ oxidoreductase | 2 H(+) + NADH(2-) + succinate(2-) <-> 4-oxobutanoate + H2O + NAD(+) | intracellular | 1.2.1.16, 1.2.1.24 | STM14_3367 or STM14_5430 | -
MNXR111_i: 3,4-dihydroxyphenylethyleneglycol:NAD+ oxidoreductase | 3,4-dihydroxyphenylethyleneglycol + NAD(+) <-> H(+) + NADH(2-) + 3,4-dihydroxymandelaldehyde | intracellular | 1.1.1.1 | STM14_1891 or STM14_1968 or STM14_2113 or MetaCyc_GH9O_1491_MONOMER or MetaCyc_GH9O_1728_MONOMER or MetaCyc_GH9O_2684_MONOMER | -
MNXR15304_i: 3-Hydroxyphenylacetate,NADH:oxygen oxidoreductase (3-hydroxylating) | H2O + (3,4-dihydroxyphenyl)acetate + NAD(+) <-> H(+) + NADH(2-) + 3-hydroxyphenylacetate + dioxygen | intracellular | 1.14.14.9 | STM14_1246 or STM14_1247 | -
MNXR56603_i: 5-carboxymethyl-2-hydroxymuconic-semialdehyde:NAD+ oxidoreductase | 2 H(+) + NADH(2-) + (3E)-5-oxopent-3-ene-1,2,5-tricarboxylate <-> 5-Carboxymethyl-2-hydroxymuconic semialdehyde + H2O + NAD(+) | intracellular | 1.1.1.312, 1.2.1.45, 1.2.1.60 | STM14_1251 | -
MNXR15629_i: 4-Hydroxyphenylethanol:NAD+ oxidoreductase | H(+) + NADH(2-) + (4-hydroxyphenyl)acetaldehyde <-> 2-(4-hydroxyphenyl)ethanol + NAD(+) | intracellular | 1.1.1.1, 1.1.1.90 | MetaCyc_GH9O_1491_MONOMER or MetaCyc_GH9O_1728_MONOMER or MetaCyc_GH9O_2684_MONOMER | -
MNXR7211_i: Gentisate:oxygen 1,2-oxidoreductase (decyclizing) | H(+) + 3-maleylpyruvate <-> dioxygen + 2,5-dihydroxybenzoate | intracellular | 1.13.11.4 | STM14_2685 | -
MNXR14134_i: L-Tyrosine:oxygen oxidoreductase (deaminating) | H(+) + H2O + dioxygen + L-tyrosine zwitterion <-> H(+) + NH4(+) + 3-(4-hydroxyphenyl)pyruvate + hydrogen peroxide | intracellular | 1.4.3.2 | STM14_2567 or STM14_5106 | -
MNXR32524_i: L-tyrosine:2-oxoglutarate aminotransferase | 2-oxoglutarate + L-tyrosine zwitterion <-> 3-(4-hydroxyphenyl)pyruvate + L-glutamate | intracellular | 2.6.1.1, 2.6.1.5, 2.6.1.57, 2.6.1.9 | STM14_2567 or STM14_5106 | -
MNXR18726_i: L-tyrosine:pyruvate aminotransferase | pyruvate + L-tyrosine zwitterion <-> 3-(4-hydroxyphenyl)pyruvate + L-alanine zwitterion | intracellular | 2.6.1.58 | STM14_2567 or STM14_5106 | -
MNXR59271_i: 4-hydroxy-2-oxo-heptandioate succinate semialdehyde-lyase (pyruvate-forming) | 4-oxobutanoate + pyruvate <-> 4-hydroxy-2-ketopimelate | intracellular | 4.1.2.-, 4.1.2.n4 | STM14_1256 | -
MNXR59732_i: R04895 | 2-oxohept-3-enedioate + H2O <-> 4-hydroxy-2-ketopimelate | intracellular | 4.2.1.- | STM14_1255 | -
MNXR59607_i: R04131 | H2O + 2-Oxohept-3-enedioate <-> 4-hydroxy-2-ketopimelate | intracellular | 4.2.1.- | STM14_1255 | -
MNXR15471_i: 3-Maleylpyruvate cis-trans-isomerase | 3-maleylpyruvate <-> 3-fumarylpyruvate | intracellular | 5.2.1.2, 5.2.1.4 | STM14_2683 | -
MNXR14732_i: 3-fumarylpyruvate fumarylhydrolase | H2O + 3-fumarylpyruvate <-> H(+) + pyruvate + fumarate(2-) | intracellular | 3.7.1.-, 3.7.1.20, 3.7.1.5 | STM14_2684 | -
MNXR41530_i: 5-Carboxymethyl-2-hydroxymuconate delta2,delta4-2-oxo,delta3-isomerase | (3E)-5-oxopent-3-ene-1,2,5-tricarboxylate <-> 5-Carboxy-2-oxohept-3-enedioate | intracellular | 5.3.3.10 | STM14_1253 | -
MNXR41531_i: 5-oxopent-3-ene-1,2,5-tricarboxylate carboxy-lyase | H(+) + 5-Carboxy-2-oxohept-3-enedioate <-> CO(2) + 2-oxohept-3-enedioate | intracellular | 4.1.1.68 | STM14_1250 | -
MNXR41433_i: R04134 | 2-oxohept-3-enedioate <-> 2-Oxohept-3-enedioate | intracellular | 5.3.3.- | STM14_1250 | -

Genes: STM14_3367, STM14_5430, MetaCyc_GH9O_1777_MONOMER, MetaCyc_GH9O_3459_MONOMER, STM14_1891, STM14_1968, STM14_2113, MetaCyc_GH9O_1491_MONOMER, MetaCyc_GH9O_1728_MONOMER, MetaCyc_GH9O_2684_MONOMER, STM14_2683, STM14_2685, STM14_1252, STM14_1246, STM14_1247, STM14_1253, STM14_1250, STM14_1255, STM14_1256, STM14_1251, STM14_2567, STM14_5106, STM14_2684